Path2Models BMID000000141942: Fluorobenzoate degradation
Organism: Xanthomonas campestris pv. campestris (strain 8004)
2 reactions and 3 genes.
The model assigns no subsystems; reactions are grouped by the KEGG pathway of their KEGG reaction, so a group may be only a fragment of its pathway. Arrows are two-way because the pipeline did not curate directions.

reaction | equation | compartment | EC | gene rule | PMID
4-fluoromuconolactone lactonohydrolase | H2O + 4-Fluoromuconolactone ⇌ 2 H(+) + maleylacetate + fluoride | intracellular | 3.1.1.45 | XC_0539 or XC_0540 or XC_1552 | -
5-fluoromuconolactone lactonohydrolase | H2O + 5-Fluoromuconolactone ⇌ 2 H(+) + maleylacetate + fluoride | intracellular | 3.1.1.45 | XC_0539 or XC_0540 or XC_1552 | -

Genes: XC_0539, XC_0540, XC_1552